A KEGG organism pathway
Organism: Pseudohalocynthiibacter aestuariivivens (Prokaryotes > Bacteria > Alphaproteobacteria > Pseudohalocynthiibacter) (part 1 of 2)
Genes are placed on KEGG's reference pathway by orthology. The organism may not use every step.

[Reaction sequence 1]
1. Pyruvate <=> (S)-2-Acetolactate. (S)-2-Acetolactate + CO2 <=> 2 Pyruvate (R00226, EC 2.2.1.6). Catalysed by acetolactate synthase I/II/III large subunit: G5B38_02440, G5B38_04000, G5B38_10890, G5B38_15715, G5B38_19265, G5B38_19275; acetolactate synthase I/III small subunit: ilvN (G5B38_04005).
2. (S)-2-Acetolactate <=> 3-Hydroxy-3-methyl-2-oxobutanoic acid (R05071, EC 1.1.1.86). Catalysed by ketol-acid reductoisomerase: ilvC (G5B38_09550).
3. 3-Hydroxy-3-methyl-2-oxobutanoic acid <=> (R)-2,3-Dihydroxy-3-methylbutanoate. (R)-2,3-Dihydroxy-3-methylbutanoate + NADP+ <=> 3-Hydroxy-3-methyl-2-oxobutanoic acid + NADPH + H+ (R04440, EC 1.1.1.86). Catalysed by ketol-acid reductoisomerase: ilvC.
  Alternative to steps 2-3: (S)-2-Acetolactate => (R)-2,3-Dihydroxy-3-methylbutanoate. (R)-2,3-Dihydroxy-3-methylbutanoate + NADP+ <=> (S)-2-Acetolactate + NADPH + H+ (R04439, EC 1.1.1.86). Catalysed by ketol-acid reductoisomerase: ilvC.
4. (R)-2,3-Dihydroxy-3-methylbutanoate <=> 3-Methyl-2-oxobutanoic acid. (R)-2,3-Dihydroxy-3-methylbutanoate <=> 3-Methyl-2-oxobutanoic acid + H2O (R04441, EC 4.2.1.9). Catalysed by dihydroxy-acid dehydratase: ilvD (G5B38_14500).
5. 3-Methyl-2-oxobutanoic acid <=> L-Valine. L-Valine + 2-Oxoglutarate <=> 3-Methyl-2-oxobutanoic acid + L-Glutamate (R01214, EC 2.6.1.42). Catalysed by branched-chain amino acid aminotransferase: G5B38_12915, G5B38_14060, G5B38_17165.
6. New starting compound: 2-Oxobutanoate <=> (S)-2-Aceto-2-hydroxybutanoate. Pyruvate + 2-Oxobutanoate <=> (S)-2-Aceto-2-hydroxybutanoate + CO2 (R08648, EC 2.2.1.6). Catalysed by acetolactate synthase I/II/III large subunit: G5B38_02440, G5B38_04000, G5B38_10890, G5B38_15715, G5B38_19265, G5B38_19275; acetolactate synthase I/III small subunit: ilvN.
7. (S)-2-Aceto-2-hydroxybutanoate <=> (R)-3-Hydroxy-3-methyl-2-oxopentanoate (R05069, EC 1.1.1.86). Catalysed by ketol-acid reductoisomerase: ilvC.
8. (R)-3-Hydroxy-3-methyl-2-oxopentanoate <=> (R)-2,3-Dihydroxy-3-methylpentanoate. (R)-2,3-Dihydroxy-3-methylpentanoate + NADP+ <=> (R)-3-Hydroxy-3-methyl-2-oxopentanoate + NADPH + H+ (R05068, EC 1.1.1.86). Catalysed by ketol-acid reductoisomerase: ilvC.
9. (R)-2,3-Dihydroxy-3-methylpentanoate <=> (S)-3-Methyl-2-oxopentanoic acid. (R)-2,3-Dihydroxy-3-methylpentanoate <=> (S)-3-Methyl-2-oxopentanoic acid + H2O (R05070, EC 4.2.1.9). Catalysed by dihydroxy-acid dehydratase: ilvD.
10. (S)-3-Methyl-2-oxopentanoic acid <=> L-Isoleucine. L-Isoleucine + 2-Oxoglutarate <=> (S)-3-Methyl-2-oxopentanoic acid + L-Glutamate (R02199, EC 2.6.1.42). Catalysed by branched-chain amino acid aminotransferase: G5B38_12915, G5B38_14060, G5B38_17165.

[Reaction sequence 2]
1. Phosphoenolpyruvate + D-Erythrose 4-phosphate <=> 2-Dehydro-3-deoxy-D-arabino-heptonate 7-phosphate. Phosphoenolpyruvate + D-Erythrose 4-phosphate + H2O <=> 2-Dehydro-3-deoxy-D-arabino-heptonate 7-phosphate + Orthophosphate (R01826, EC 2.5.1.54). Catalysed by 3-deoxy-7-phosphoheptulonate synthase: G5B38_02615.
2. 2-Dehydro-3-deoxy-D-arabino-heptonate 7-phosphate <=> 3-Dehydroquinate. 2-Dehydro-3-deoxy-D-arabino-heptonate 7-phosphate <=> 3-Dehydroquinate + Orthophosphate (R03083, EC 4.2.3.4). Catalysed by 3-dehydroquinate synthase: G5B38_03485.
3. 3-Dehydroquinate <=> 3-Dehydroshikimate. 3-Dehydroquinate <=> 3-Dehydroshikimate + H2O (R03084, EC 4.2.1.10). Catalysed by 3-dehydroquinate dehydratase II: aroQ (G5B38_02290).
4. 3-Dehydroshikimate <=> Shikimate. Shikimate + NADP+ <=> 3-Dehydroshikimate + NADPH + H+ (R02413, EC 1.1.1.25). Catalysed by shikimate dehydrogenase: G5B38_11845.
5. Shikimate <=> Shikimate 3-phosphate. ATP + Shikimate <=> ADP + Shikimate 3-phosphate (R02412, EC 2.7.1.71). Catalysed by shikimate kinase: G5B38_03490.
6. Shikimate 3-phosphate <=> 5-O-(1-Carboxyvinyl)-3-phosphoshikimate. Phosphoenolpyruvate + Shikimate 3-phosphate <=> Orthophosphate + 5-O-(1-Carboxyvinyl)-3-phosphoshikimate (R03460, EC 2.5.1.19). Catalysed by 3-phosphoshikimate 1-carboxyvinyltransferase: aroA (G5B38_16020).
7. 5-O-(1-Carboxyvinyl)-3-phosphoshikimate <=> Chorismate. 5-O-(1-Carboxyvinyl)-3-phosphoshikimate <=> Chorismate + Orthophosphate (R01714, EC 4.2.3.5). Catalysed by chorismate synthase: aroC (G5B38_11410).

[Reaction sequence 3]
1. Chorismate <=> Anthranilate. Chorismate + Ammonia <=> Anthranilate + Pyruvate + H2O (R00985, EC 4.1.3.27). Catalysed by anthranilate synthase component I: G5B38_00800; anthranilate synthase component II: G5B38_00785. Alternatively: Chorismate + L-Glutamine <=> Anthranilate + Pyruvate + L-Glutamate (R00986, EC 4.1.3.27). Catalysed by anthranilate synthase component I: G5B38_00800; anthranilate synthase component II: G5B38_00785.
2. Anthranilate <=> N-(5-Phospho-D-ribosyl)anthranilate. N-(5-Phospho-D-ribosyl)anthranilate + Diphosphate <=> Anthranilate + 5-Phospho-alpha-D-ribose 1-diphosphate (R01073, EC 2.4.2.18). Catalysed by anthranilate phosphoribosyltransferase: trpD (G5B38_00780).
3. N-(5-Phospho-D-ribosyl)anthranilate <=> 1-(2-Carboxyphenylamino)-1-deoxy-D-ribulose 5-phosphate (R03509, EC 5.3.1.24). Catalysed by phosphoribosylanthranilate isomerase: G5B38_16445.
4. 1-(2-Carboxyphenylamino)-1-deoxy-D-ribulose 5-phosphate <=> Indoleglycerol phosphate. 1-(2-Carboxyphenylamino)-1-deoxy-D-ribulose 5-phosphate <=> Indoleglycerol phosphate + CO2 + H2O (R03508, EC 4.1.1.48). Catalysed by indole-3-glycerol phosphate synthase: trpC (G5B38_00775).
5. Indoleglycerol phosphate <=> L-Tryptophan. L-Serine + Indoleglycerol phosphate <=> L-Tryptophan + D-Glyceraldehyde 3-phosphate + H2O (R02722, EC 4.2.1.20). Catalysed by tryptophan synthase alpha chain: G5B38_15010; tryptophan synthase beta chain: trpB (G5B38_16460).

[Reaction sequence 4]
1. 3-Methyl-2-oxobutanoic acid + Acetyl-CoA <=> alpha-Isopropylmalate. alpha-Isopropylmalate + CoA <=> Acetyl-CoA + 3-Methyl-2-oxobutanoic acid + H2O (R01213, EC 2.3.3.13). Catalysed by 2-isopropylmalate synthase: G5B38_08625, G5B38_10625.
2. alpha-Isopropylmalate <=> (2R,3S)-3-Isopropylmalate. alpha-Isopropylmalate <=> 2-Isopropylmaleate + H2O (R03968, EC 4.2.1.33). Catalysed by 3-isopropylmalate/(R)-2-methylmalate dehydratase large subunit: leuC (G5B38_10420), G5B38_15725; 3-isopropylmalate/(R)-2-methylmalate dehydratase small subunit: leuD (G5B38_10425), G5B38_15730. Then: (2R,3S)-3-Isopropylmalate <=> 2-Isopropylmaleate + H2O (R04001, EC 4.2.1.33). Catalysed by 3-isopropylmalate/(R)-2-methylmalate dehydratase large subunit: leuC, G5B38_15725; 3-isopropylmalate/(R)-2-methylmalate dehydratase small subunit: leuD, G5B38_15730.
3. (2R,3S)-3-Isopropylmalate => 4-Methyl-2-oxopentanoate. (2R,3S)-3-Isopropylmalate + NAD+ <=> (2S)-2-Isopropyl-3-oxosuccinate + NADH + H+ (R04426, EC 1.1.1.85). Catalysed by 3-isopropylmalate dehydrogenase: leuB (G5B38_13805). Then: 4-Methyl-2-oxopentanoate + CO2 <=> (2S)-2-Isopropyl-3-oxosuccinate (R01652). Non-enzymatic.

[Reaction sequence 5]
1. D-Glucose 1-phosphate <=> dTDP-glucose. dTTP + D-Glucose 1-phosphate <=> Diphosphate + dTDP-glucose (R02328, EC 2.7.7.24). Catalysed by glucose-1-phosphate thymidylyltransferase: rfbA (G5B38_06650).
2. dTDP-glucose <=> dTDP-4-oxo-6-deoxy-D-glucose. dTDP-glucose <=> dTDP-4-oxo-6-deoxy-D-glucose + H2O (R06513, EC 4.2.1.46). Catalysed by dTDP-glucose 4,6-dehydratase: rfbB (G5B38_06640).
3. dTDP-4-oxo-6-deoxy-D-glucose <=> dTDP-4-dehydro-beta-L-rhamnose (R06514, EC 5.1.3.13). Catalysed by dTDP-4-dehydrorhamnose 3,5-epimerase: rfbC (G5B38_06635), G5B38_06825.
4. dTDP-4-dehydro-beta-L-rhamnose <=> dTDP-L-rhamnose. dTDP-L-rhamnose + NADP+ <=> dTDP-4-dehydro-beta-L-rhamnose + NADPH + H+ (R02777, EC 1.1.1.133). Catalysed by dTDP-4-dehydrorhamnose reductase: rfbD (G5B38_06645).

[Reaction sequence 6]
1. L-Serine <=> O-Acetyl-L-serine. L-Serine + Acetyl-CoA <=> O-Acetyl-L-serine + CoA (R00586, EC 2.3.1.30). Catalysed by serine O-acetyltransferase: cysE (G5B38_13040).
2. O-Acetyl-L-serine + Hydrogen sulfide <=> L-Cysteine. O-Acetyl-L-serine + Hydrogen sulfide <=> L-Cysteine + Acetate (R00897, EC 2.5.1.47). Catalysed by cysteine synthase: G5B38_12765.

[Reaction sequence 7 (genes listed for only part of it)]
1. 5-Phospho-alpha-D-ribose 1-diphosphate <=> 1-(5-Phospho-D-ribosyl)-ATP. 1-(5-Phospho-D-ribosyl)-ATP + Diphosphate <=> ATP + 5-Phospho-alpha-D-ribose 1-diphosphate (R01071, EC 2.4.2.17). Catalysed by ATP phosphoribosyltransferase: G5B38_04810; ATP phosphoribosyltransferase regulatory subunit: G5B38_04815.
2. 1-(5-Phospho-D-ribosyl)-ATP <=> Phosphoribosyl-AMP. 1-(5-Phospho-D-ribosyl)-ATP + H2O <=> Phosphoribosyl-AMP + Diphosphate (R04035, EC 3.6.1.31). Catalysed by phosphoribosyl-ATP pyrophosphohydrolase: G5B38_18285.
3. Phosphoribosyl-AMP <=> 5-(5-Phospho-D-ribosylaminoformimino)-1-(5-phosphoribosyl)-imidazole-4-carboxamide. Phosphoribosyl-AMP + H2O <=> 5-(5-Phospho-D-ribosylaminoformimino)-1-(5-phosphoribosyl)-imidazole-4-carboxamide (R04037, EC 3.5.4.19). Catalysed by phosphoribosyl-AMP cyclohydrolase: hisI (G5B38_01880).
4. 5-(5-Phospho-D-ribosylaminoformimino)-1-(5-phosphoribosyl)-imidazole-4-carboxamide <=> N-(5'-Phospho-D-1'-ribulosylformimino)-5-amino-1-(5''-phospho-D-ribosyl)-4-imidazolecarboxamide (R04640, EC 5.3.1.16). Catalysed by phosphoribosylformimino-5-aminoimidazole carboxamide ribotide isomerase: G5B38_05640, hisA (G5B38_18305).
5. N-(5'-Phospho-D-1'-ribulosylformimino)-5-amino-1-(5''-phospho-D-ribosyl)-4-imidazolecarboxamide <=> D-erythro-1-(Imidazol-4-yl)glycerol 3-phosphate. N-(5'-Phospho-D-1'-ribulosylformimino)-5-amino-1-(5''-phospho-D-ribosyl)-4-imidazolecarboxamide + L-Glutamine <=> D-erythro-1-(Imidazol-4-yl)glycerol 3-phosphate + 1-(5'-Phosphoribosyl)-5-amino-4-imidazolecarboxamide + L-Glutamate (R04558, EC 4.3.2.10). Catalysed by imidazole glycerol-phosphate synthase subunit HisF: hisF (G5B38_18290), hisF (G5B38_20105); imidazole glycerol-phosphate synthase subunit HisH: hisH (G5B38_18325), hisH (G5B38_20115).
6. D-erythro-1-(Imidazol-4-yl)glycerol 3-phosphate <=> 3-(Imidazol-4-yl)-2-oxopropyl phosphate. D-erythro-1-(Imidazol-4-yl)glycerol 3-phosphate <=> 3-(Imidazol-4-yl)-2-oxopropyl phosphate + H2O (R03457, EC 4.2.1.19). Catalysed by imidazoleglycerol-phosphate dehydratase: hisB (G5B38_18330).
7. 3-(Imidazol-4-yl)-2-oxopropyl phosphate <=> L-Histidinol phosphate. L-Histidinol phosphate + 2-Oxoglutarate <=> 3-(Imidazol-4-yl)-2-oxopropyl phosphate + L-Glutamate (R03243, EC 2.6.1.9). Catalysed by histidinol-phosphate aminotransferase: G5B38_07435, G5B38_08100, G5B38_15275, G5B38_20835, G5B38_21370.
8. L-Histidinol phosphate <=> L-Histidinol. Reaction R03013. No gene is listed for this step.
9. L-Histidinol <=> L-Histidinal. L-Histidinol + NAD+ <=> L-Histidinal + NADH + H+ (R03012, EC 1.1.1.23). Catalysed by histidinol dehydrogenase: hisD (G5B38_08125).
10. L-Histidinal <=> L-Histidine. L-Histidinal + H2O + NAD+ <=> L-Histidine + NADH + H+ (R01163, EC 1.1.1.23). Catalysed by histidinol dehydrogenase: hisD.

[Reaction sequence 8 (genes listed for only part of it)]
1. L-Glutamate <=> L-Glutamyl-tRNA(Glu). tRNA(Glu) + L-Glutamate + ATP <=> L-Glutamyl-tRNA(Glu) + Diphosphate + AMP (R05578, EC 6.1.1.17). Catalysed by glutamyl-tRNA synthetase: G5B38_00750, G5B38_08590.
2. L-Glutamyl-tRNA(Glu) <=> (S)-4-Amino-5-oxopentanoate. Reaction R04109. No gene is listed for this step.
3. (S)-4-Amino-5-oxopentanoate <=> 5-Aminolevulinate. 5-Aminolevulinate <=> (S)-4-Amino-5-oxopentanoate (R02272, EC 5.4.3.8). Catalysed by glutamate-1-semialdehyde 2,1-aminomutase: G5B38_02465, G5B38_05320, G5B38_08200.
4. 5-Aminolevulinate <=> Porphobilinogen. 2 5-Aminolevulinate <=> Porphobilinogen + 2 H2O (R00036, EC 4.2.1.24). Catalysed by porphobilinogen synthase: hemB (G5B38_01115).
5. Porphobilinogen <=> Hydroxymethylbilane. 4 Porphobilinogen + H2O <=> Hydroxymethylbilane + 4 Ammonia (R00084, EC 2.5.1.61). Catalysed by hydroxymethylbilane synthase: hemC (G5B38_07655).
6. Hydroxymethylbilane <=> Uroporphyrinogen III. Hydroxymethylbilane <=> Uroporphyrinogen III + H2O (R03165, EC 4.2.1.75). Catalysed by uroporphyrinogen-III synthase: G5B38_07590.
7. Uroporphyrinogen III <=> Coproporphyrinogen III. Uroporphyrinogen III <=> Coproporphyrinogen III + 4 CO2 (R03197, EC 4.1.1.37). Catalysed by uroporphyrinogen decarboxylase: G5B38_07660.
8. Coproporphyrinogen III <=> Protoporphyrinogen IX. Coproporphyrinogen III + Oxygen <=> Protoporphyrinogen IX + 2 CO2 + 2 H2O (R03220, EC 1.3.3.3). Catalysed by coproporphyrinogen III oxidase: hemF (G5B38_10440). Alternatively: Coproporphyrinogen III + 2 S-Adenosyl-L-methionine <=> Protoporphyrinogen IX + 2 CO2 + 2 L-Methionine + 2 5'-Deoxyadenosine (R06895, EC 1.3.98.3). Catalysed by oxygen-independent coproporphyrinogen III oxidase: hemN (G5B38_05260), hemN (G5B38_15795).
9. Protoporphyrinogen IX => Protoporphyrin. Protoporphyrinogen IX + 3 Acceptor <=> Protoporphyrin + 3 Reduced acceptor (R12605, EC 1.3.99.-). Catalysed by protoporphyrinogen IX oxidase: G5B38_11835, G5B38_14855.
10. Protoporphyrin <=> Heme. Protoporphyrin + Fe2+ <=> Heme + 2 H+ (R00310, EC 4.98.1.1). Catalysed by protoporphyrin/coproporphyrin ferrochelatase: G5B38_11670.

[Reaction sequence 9 (genes listed for only part of it)]
1. GTP <=> 2,5-Diamino-6-(5-phospho-D-ribosylamino)pyrimidin-4(3H)-one. GTP + 4 H2O <=> Formate + 2,5-Diamino-6-(5-phospho-D-ribosylamino)pyrimidin-4(3H)-one + 2 Orthophosphate (R00425, EC 3.5.4.25). Catalysed by GTP cyclohydrolase II: ribA (G5B38_13005); 3,4-dihydroxy 2-butanone 4-phosphate synthase / GTP cyclohydrolase II: ribB (G5B38_06500), ribB (G5B38_17965).
2. 2,5-Diamino-6-(5-phospho-D-ribosylamino)pyrimidin-4(3H)-one <=> 5-Amino-6-(5'-phosphoribosylamino)uracil. 2,5-Diamino-6-(5-phospho-D-ribosylamino)pyrimidin-4(3H)-one + H2O <=> 5-Amino-6-(5'-phosphoribosylamino)uracil + Ammonia (R03459, EC 3.5.4.26). Catalysed by diaminohydroxyphosphoribosylaminopyrimidine deaminase / 5-amino-6-(5-phosphoribosylamino)uracil reductase: ribD (G5B38_06365).
3. 5-Amino-6-(5'-phosphoribosylamino)uracil <=> 5-Amino-6-(5'-phospho-D-ribitylamino)uracil. 5-Amino-6-(5'-phospho-D-ribitylamino)uracil + NADP+ <=> 5-Amino-6-(5'-phosphoribosylamino)uracil + NADPH + H+ (R03458, EC 1.1.1.193). Catalysed by diaminohydroxyphosphoribosylaminopyrimidine deaminase / 5-amino-6-(5-phosphoribosylamino)uracil reductase: ribD.
4. 5-Amino-6-(5'-phospho-D-ribitylamino)uracil <=> 5-Amino-6-(1-D-ribitylamino)uracil. Reaction R07280. No gene is listed for this step.
5. New starting compound: D-Ribulose 5-phosphate <=> L-3,4-Dihydroxybutan-2-one 4-phosphate. D-Ribulose 5-phosphate <=> L-3,4-Dihydroxybutan-2-one 4-phosphate + Formate (R07281, EC 4.1.99.12). Catalysed by 3,4-dihydroxy 2-butanone 4-phosphate synthase: ribB (G5B38_10945); 3,4-dihydroxy 2-butanone 4-phosphate synthase / GTP cyclohydrolase II: ribB.
6. 5-Amino-6-(1-D-ribitylamino)uracil + L-3,4-Dihydroxybutan-2-one 4-phosphate <=> 6,7-Dimethyl-8-(D-ribityl)lumazine. 5-Amino-6-(1-D-ribitylamino)uracil + L-3,4-Dihydroxybutan-2-one 4-phosphate <=> 6,7-Dimethyl-8-(D-ribityl)lumazine + 2 H2O + Orthophosphate (R04457, EC 2.5.1.78). Catalysed by 6,7-dimethyl-8-ribityllumazine synthase: G5B38_10145, G5B38_17970.
7. 6,7-Dimethyl-8-(D-ribityl)lumazine <=> Riboflavin. 2 6,7-Dimethyl-8-(D-ribityl)lumazine <=> Riboflavin + 5-Amino-6-(1-D-ribitylamino)uracil (R00066, EC 2.5.1.9). Catalysed by riboflavin synthase: G5B38_06260.
8. Riboflavin <=> FMN. ATP + Riboflavin <=> ADP + FMN (R00549, EC 2.7.1.26). Catalysed by riboflavin kinase / FMN adenylyltransferase: G5B38_07985.
9. FMN <=> FAD. ATP + FMN <=> Diphosphate + FAD (R00161, EC 2.7.7.2). Catalysed by riboflavin kinase / FMN adenylyltransferase: G5B38_07985.

[Reaction sequence 10 (genes listed for only part of it)]
1. D-Glyceraldehyde 3-phosphate + Pyruvate <=> 1-Deoxy-D-xylulose 5-phosphate. Pyruvate + D-Glyceraldehyde 3-phosphate <=> 1-Deoxy-D-xylulose 5-phosphate + CO2 (R05636, EC 2.2.1.7). Catalysed by 1-deoxy-D-xylulose-5-phosphate synthase: dxs (G5B38_02635).
2. 1-Deoxy-D-xylulose 5-phosphate <=> 2-C-Methyl-D-erythritol 4-phosphate. 2-C-Methyl-D-erythritol 4-phosphate + NADP+ <=> 1-Deoxy-D-xylulose 5-phosphate + NADPH + H+ (R05688, EC 1.1.1.267). Catalysed by 1-deoxy-D-xylulose-5-phosphate reductoisomerase: G5B38_01790.
3. 2-C-Methyl-D-erythritol 4-phosphate <=> 4-(Cytidine 5'-diphospho)-2-C-methyl-D-erythritol. 2-C-Methyl-D-erythritol 4-phosphate + CTP <=> 4-(Cytidine 5'-diphospho)-2-C-methyl-D-erythritol + Diphosphate (R05633, EC 2.7.7.60). Catalysed by 2-C-methyl-D-erythritol 4-phosphate cytidylyltransferase / 2-C-methyl-D-erythritol 2,4-cyclodiphosphate synthase: G5B38_02125.
4. 4-(Cytidine 5'-diphospho)-2-C-methyl-D-erythritol <=> 2-Phospho-4-(cytidine 5'-diphospho)-2-C-methyl-D-erythritol. 4-(Cytidine 5'-diphospho)-2-C-methyl-D-erythritol + ATP <=> 2-Phospho-4-(cytidine 5'-diphospho)-2-C-methyl-D-erythritol + ADP (R05634, EC 2.7.1.148). Catalysed by 4-diphosphocytidyl-2-C-methyl-D-erythritol kinase: G5B38_15915.
5. 2-Phospho-4-(cytidine 5'-diphospho)-2-C-methyl-D-erythritol <=> 2-C-Methyl-D-erythritol 2,4-cyclodiphosphate. 2-Phospho-4-(cytidine 5'-diphospho)-2-C-methyl-D-erythritol <=> 2-C-Methyl-D-erythritol 2,4-cyclodiphosphate + CMP (R05637, EC 4.6.1.12). Catalysed by 2-C-methyl-D-erythritol 4-phosphate cytidylyltransferase / 2-C-methyl-D-erythritol 2,4-cyclodiphosphate synthase: G5B38_02125.
6. 2-C-Methyl-D-erythritol 2,4-cyclodiphosphate <=> 1-Hydroxy-2-methyl-2-butenyl 4-diphosphate. 2-C-Methyl-D-erythritol 2,4-cyclodiphosphate + 2 Reduced ferredoxin <=> 1-Hydroxy-2-methyl-2-butenyl 4-diphosphate + H2O + 2 Oxidized ferredoxin (R08689, EC 1.17.7.1). Catalysed by (E)-4-hydroxy-3-methylbut-2-enyl-diphosphate synthase: ispG (G5B38_04100). Alternatively: 1-Hydroxy-2-methyl-2-butenyl 4-diphosphate + H2O + Oxidized flavodoxin <=> 2-C-Methyl-D-erythritol 2,4-cyclodiphosphate + Reduced flavodoxin (R10859, EC 1.17.7.3). Catalysed by (E)-4-hydroxy-3-methylbut-2-enyl-diphosphate synthase: ispG.
7. 1-Hydroxy-2-methyl-2-butenyl 4-diphosphate <=> Isopentenyl diphosphate. 1-Hydroxy-2-methyl-2-butenyl 4-diphosphate + 2 Reduced ferredoxin + 2 H+ <=> Isopentenyl diphosphate + 2 Oxidized ferredoxin + H2O (R05884, EC 1.17.7.4). Catalysed by 4-hydroxy-3-methylbut-2-en-1-yl diphosphate reductase: ispH (G5B38_16275).
8. Isopentenyl diphosphate <=> Dimethylallyl diphosphate. Reaction R01123. No gene is listed for this step.

[Reaction sequence 11 (genes listed for only part of it)]
1. L-Aspartate <=> 4-Phospho-L-aspartate. ATP + L-Aspartate <=> ADP + 4-Phospho-L-aspartate (R00480, EC 2.7.2.4). Catalysed by aspartate kinase: G5B38_05915.
2. 4-Phospho-L-aspartate <=> L-Aspartate 4-semialdehyde. L-Aspartate 4-semialdehyde + Orthophosphate + NADP+ <=> 4-Phospho-L-aspartate + NADPH + H+ (R02291, EC 1.2.1.11). Catalysed by aspartate-semialdehyde dehydrogenase: G5B38_07835.
3. L-Aspartate 4-semialdehyde <=> (2S,4S)-4-Hydroxy-2,3,4,5-tetrahydrodipicolinate. L-Aspartate 4-semialdehyde + Pyruvate <=> (2S,4S)-4-Hydroxy-2,3,4,5-tetrahydrodipicolinate + H2O (R10147, EC 4.3.3.7). Catalysed by 4-hydroxy-tetrahydrodipicolinate synthase: G5B38_07115, G5B38_07755, G5B38_11390, G5B38_12000.
4. (2S,4S)-4-Hydroxy-2,3,4,5-tetrahydrodipicolinate <=> 2,3,4,5-Tetrahydrodipicolinate. 2,3,4,5-Tetrahydrodipicolinate + NAD+ + H2O <=> (2S,4S)-4-Hydroxy-2,3,4,5-tetrahydrodipicolinate + NADH + H+ (R04198, EC 1.17.1.8). Catalysed by 4-hydroxy-tetrahydrodipicolinate reductase: G5B38_11485. Alternatively: 2,3,4,5-Tetrahydrodipicolinate + NADP+ + H2O <=> (2S,4S)-4-Hydroxy-2,3,4,5-tetrahydrodipicolinate + NADPH + H+ (R04199, EC 1.17.1.8). Catalysed by 4-hydroxy-tetrahydrodipicolinate reductase: G5B38_11485.
5. 2,3,4,5-Tetrahydrodipicolinate <=> LL-2,6-Diaminoheptanedioate. Reaction R07613. No gene is listed for this step.
6. LL-2,6-Diaminoheptanedioate <=> meso-2,6-Diaminoheptanedioate (R02735, EC 5.1.1.7). Catalysed by diaminopimelate epimerase: G5B38_10015.
7. meso-2,6-Diaminoheptanedioate <=> L-Lysine. meso-2,6-Diaminoheptanedioate <=> L-Lysine + CO2 (R00451, EC 4.1.1.20). Catalysed by diaminopimelate decarboxylase: lysA (G5B38_13285).

[Reaction sequence 12 (genes listed for only part of it)]
1. L-Glutamyl-tRNA(Glu) <=> (S)-4-Amino-5-oxopentanoate. Reaction R04109. No gene is listed for this step.
2. (S)-4-Amino-5-oxopentanoate <=> 5-Aminolevulinate. Reaction R02272 (G5B38_02465, G5B38_05320, G5B38_08200), as in step 3 of reaction sequence 8.
3. 5-Aminolevulinate <=> Porphobilinogen. Reaction R00036 (hemB), as in step 4 of reaction sequence 8.
4. Porphobilinogen <=> Hydroxymethylbilane. Reaction R00084 (hemC), as in step 5 of reaction sequence 8.
5. Hydroxymethylbilane <=> Uroporphyrinogen III. Reaction R03165 (G5B38_07590), as in step 6 of reaction sequence 8.
6. Uroporphyrinogen III <=> Precorrin 2. 2 S-Adenosyl-L-methionine + Uroporphyrinogen III <=> 2 S-Adenosyl-L-homocysteine + Precorrin 2 (R03194, EC 2.1.1.107). Catalysed by uroporphyrin-III C-methyltransferase / precorrin-2 dehydrogenase / sirohydrochlorin ferrochelatase: G5B38_02720; uroporphyrin-III C-methyltransferase: cobA (G5B38_10635).
7. Precorrin 2 <=> Sirohydrochlorin. Precorrin 2 + NAD+ <=> Sirohydrochlorin + NADH + H+ (R03947, EC 1.3.1.76). Catalysed by uroporphyrin-III C-methyltransferase / precorrin-2 dehydrogenase / sirohydrochlorin ferrochelatase: G5B38_02720.
8. Sirohydrochlorin <=> Siroheme. Siroheme + 2 H+ <=> Fe2+ + Sirohydrochlorin (R02864, EC 4.99.1.4). Catalysed by uroporphyrin-III C-methyltransferase / precorrin-2 dehydrogenase / sirohydrochlorin ferrochelatase: G5B38_02720.

[Reaction sequence 13 (genes listed for only part of it)]
1. Chorismate <=> 4-Hydroxybenzoate. Reaction R01302. No gene is listed for this step.
2. 4-Hydroxybenzoate + all-trans-Polyprenyl diphosphate <=> 4-Hydroxy-3-polyprenylbenzoate. all-trans-Polyprenyl diphosphate + 4-Hydroxybenzoate <=> 4-Hydroxy-3-polyprenylbenzoate + Diphosphate (R05000, EC 2.5.1.39). Catalysed by 4-hydroxybenzoate polyprenyltransferase: G5B38_09800.
3. 4-Hydroxy-3-polyprenylbenzoate <=> 2-Polyprenylphenol. 2-Polyprenylphenol + CO2 <=> 4-Hydroxy-3-polyprenylbenzoate (R04985, EC 4.1.1.98). Catalysed by flavin prenyltransferase: G5B38_19420, G5B38_20580, G5B38_21390.
4. 2-Polyprenylphenol <=> 2-Polyprenyl-6-hydroxyphenol. Reaction R08768. No gene is listed for this step.
5. 2-Polyprenyl-6-hydroxyphenol <=> 2-Polyprenyl-6-methoxyphenol. 2-Polyprenyl-6-hydroxyphenol + S-Adenosyl-L-methionine <=> 2-Polyprenyl-6-methoxyphenol + S-Adenosyl-L-homocysteine (R08769, EC 2.1.1.222). Catalysed by 2-polyprenyl-6-hydroxyphenyl methylase / 3-demethylubiquinone-9 3-methyltransferase: ubiG (G5B38_11635).
6. 2-Polyprenyl-6-methoxyphenol <=> 2-Methoxy-6-all-trans-polyprenyl-1,4-benzoquinol. 2-Polyprenyl-6-methoxyphenol + Oxygen <=> 2-Methoxy-6-all-trans-polyprenyl-1,4-benzoquinol + H2O (R12658, EC 1.14.13.-). Catalysed by 2-octaprenyl-6-methoxyphenol hydroxylase: G5B38_08920, G5B38_09570.
7. 2-Methoxy-6-all-trans-polyprenyl-1,4-benzoquinol <=> 5-Methoxy-2-methyl-3-(all-trans-polyprenyl)benzene-1,4-diol. S-Adenosyl-L-methionine + 2-Methoxy-6-all-trans-polyprenyl-1,4-benzoquinol <=> S-Adenosyl-L-homocysteine + 5-Methoxy-2-methyl-3-(all-trans-polyprenyl)benzene-1,4-diol (R09737, EC 2.1.1.201). Catalysed by demethylmenaquinone methyltransferase / 2-methoxy-6-polyprenyl-1,4-benzoquinol methylase: ubiE (G5B38_09675).
8. 5-Methoxy-2-methyl-3-(all-trans-polyprenyl)benzene-1,4-diol <=> 3-Demethylubiquinol. Reaction R12067. No gene is listed for this step.
9. 3-Demethylubiquinol <=> Ubiquinol. S-Adenosyl-L-methionine + 3-Demethylubiquinol <=> S-Adenosyl-L-homocysteine + Ubiquinol (R12657, EC 2.1.1.64). Catalysed by 2-polyprenyl-6-hydroxyphenyl methylase / 3-demethylubiquinone-9 3-methyltransferase: ubiG.

[Reaction sequence 14 (genes listed for only part of it)]
1. L-Aspartate <=> 4-Phospho-L-aspartate. Reaction R00480 (G5B38_05915), as in step 1 of reaction sequence 11.
2. 4-Phospho-L-aspartate <=> L-Aspartate 4-semialdehyde. Reaction R02291 (G5B38_07835), as in step 2 of reaction sequence 11.
3. L-Aspartate 4-semialdehyde <=> L-Homoserine. L-Homoserine + NAD+ <=> L-Aspartate 4-semialdehyde + NADH + H+ (R01773, EC 1.1.1.3). Catalysed by homoserine dehydrogenase: G5B38_06385. Alternatively: L-Homoserine + NADP+ <=> L-Aspartate 4-semialdehyde + NADPH + H+ (R01775, EC 1.1.1.3). Catalysed by homoserine dehydrogenase: G5B38_06385.
4. L-Homoserine <=> O-Phospho-L-homoserine. Reaction R01771. No gene is listed for this step.
5. O-Phospho-L-homoserine <=> L-Threonine. O-Phospho-L-homoserine + H2O <=> L-Threonine + Orthophosphate (R01466, EC 4.2.3.1). Catalysed by threonine synthase: G5B38_08665.

[Reaction sequence 15 (genes listed for only part of it)]
1. Ammonia <=> L-Glutamine. ATP + L-Glutamate + Ammonia <=> ADP + Orthophosphate + L-Glutamine (R00253, EC 6.3.1.2). Catalysed by glutamine synthetase: G5B38_00065, G5B38_00075, G5B38_06710, glnA (G5B38_07210), glnT (G5B38_09610), G5B38_12290, G5B38_13815.
2. L-Glutamine <=> Carbamoyl phosphate. 2 ATP + L-Glutamine + HCO3- + H2O <=> 2 ADP + Orthophosphate + L-Glutamate + Carbamoyl phosphate (R00575, EC 6.3.5.5). Catalysed by carbamoyl-phosphate synthase large subunit: carB (G5B38_16865); carbamoyl-phosphate synthase small subunit: carA (G5B38_14175).
3. Carbamoyl phosphate <=> L-Citrulline. Carbamoyl phosphate + L-Ornithine <=> Orthophosphate + L-Citrulline (R01398, EC 2.1.3.3). Catalysed by ornithine carbamoyltransferase: argF (G5B38_16995).
4. L-Citrulline <=> N-(L-Arginino)succinate. ATP + L-Citrulline + L-Aspartate <=> AMP + Diphosphate + N-(L-Arginino)succinate (R01954, EC 6.3.4.5). Catalysed by argininosuccinate synthase: G5B38_11740.
5. N-(L-Arginino)succinate <=> L-Arginine. N-(L-Arginino)succinate <=> Fumarate + L-Arginine (R01086, EC 4.3.2.1). Catalysed by argininosuccinate lyase: argH (G5B38_13510).
6. L-Arginine <=> CO2 + Ammonia. Reaction R13308. No gene is listed for this step.

[Reaction sequence 16 (genes listed for only part of it)]
1. Acetyl-CoA + Oxaloacetate <=> Citrate. Citrate + CoA <=> Acetyl-CoA + H2O + Oxaloacetate (R00351, EC 2.3.3.1). Catalysed by citrate synthase: gltA (G5B38_00745).
2. Citrate <=> cis-Aconitate. Citrate <=> cis-Aconitate + H2O (R01325, EC 4.2.1.3). Catalysed by aconitate hydratase A / 2-methylisocitrate dehydratase: acnA (G5B38_05380), acnA (G5B38_07280).
3. cis-Aconitate <=> Isocitrate. Isocitrate <=> cis-Aconitate + H2O (R01900, EC 4.2.1.3). Catalysed by aconitate hydratase A / 2-methylisocitrate dehydratase: acnA.
4. Isocitrate <=> Glyoxylate. Reaction R00479. No gene is listed for this step.
5. Acetyl-CoA + Glyoxylate => (S)-Malate. Reaction R00472 or R00473 then R10612. No gene is listed for this step.
6. (S)-Malate <=> Oxaloacetate. (S)-Malate + NAD+ <=> Oxaloacetate + NADH + H+ (R00342, EC 1.1.1.37). Catalysed by malate dehydrogenase: mdh (G5B38_15470).

[Reaction sequence 17]
1. Chorismate <=> Prephenate (R01715, EC 5.4.99.5). Catalysed by chorismate mutase: G5B38_14390.
2. Prephenate <=> Phenylpyruvate. Prephenate <=> Phenylpyruvate + H2O + CO2 (R01373, EC 4.2.1.51, 4.2.1.91). Catalysed by cyclohexadienyl dehydratase: G5B38_01345; prephenate dehydratase: G5B38_15760.
3. Phenylpyruvate <=> L-Phenylalanine. L-Phenylalanine + 2-Oxoglutarate <=> Phenylpyruvate + L-Glutamate (R00694, EC 2.6.1.1, 2.6.1.9). Catalysed by aspartate aminotransferase: G5B38_06210, G5B38_07140, G5B38_15690; aspartate aminotransferase: G5B38_14325; histidinol-phosphate aminotransferase: G5B38_07435, G5B38_08100, G5B38_15275, G5B38_20835, G5B38_21370.

[Reaction sequence 18 (genes listed for only part of it)]
1. L-Valine <=> 3-Methyl-2-oxobutanoic acid. Reaction R01214 (G5B38_12915, G5B38_14060, G5B38_17165), as in step 5 of reaction sequence 1.
2. 3-Methyl-2-oxobutanoic acid <=> 2-Dehydropantoate. 5,10-Methylenetetrahydrofolate + 3-Methyl-2-oxobutanoic acid + H2O <=> Tetrahydrofolate + 2-Dehydropantoate (R01226, EC 2.1.2.11). Catalysed by 3-methyl-2-oxobutanoate hydroxymethyltransferase: panB (G5B38_10180).
3. 2-Dehydropantoate <=> (R)-Pantoate. Reaction R02472. No gene is listed for this step.
4. New starting compound: L-Aspartate <=> beta-Alanine. Reaction R00489. No gene is listed for this step.
5. (R)-Pantoate + beta-Alanine <=> Pantothenate. ATP + (R)-Pantoate + beta-Alanine <=> AMP + Diphosphate + Pantothenate (R02473, EC 6.3.2.1). Catalysed by pantoate--beta-alanine ligase: G5B38_10175.

[Reaction sequence 19 (genes listed for only part of it)]
1. Dimethylallyl diphosphate + Isopentenyl diphosphate <=> Geranyl diphosphate. Dimethylallyl diphosphate + Isopentenyl diphosphate <=> Diphosphate + Geranyl diphosphate (R01658, EC 2.5.1.1). Catalysed by farnesyl diphosphate synthase: G5B38_02640.
2. Geranyl diphosphate + Isopentenyl diphosphate <=> trans,trans-Farnesyl diphosphate. Geranyl diphosphate + Isopentenyl diphosphate <=> Diphosphate + trans,trans-Farnesyl diphosphate (R02003, EC 2.5.1.10). Catalysed by farnesyl diphosphate synthase: G5B38_02640.
3. trans,trans-Farnesyl diphosphate + Isopentenyl diphosphate <=> Geranylgeranyl diphosphate. Reaction R02061. No gene is listed for this step.

[Further reactions]
  Geranylgeranyl diphosphate <=> Prephytoene diphosphate. 2 Geranylgeranyl diphosphate <=> Diphosphate + Prephytoene diphosphate (R02065, EC 2.5.1.32). Catalysed by 15-cis-phytoene synthase: G5B38_10630.
  Prephytoene diphosphate <=> 15-cis-Phytoene. Prephytoene diphosphate <=> Diphosphate + 15-cis-Phytoene (R04218, EC 2.5.1.32). Catalysed by 15-cis-phytoene synthase: G5B38_10630.
  Acetyl-CoA <=> Acetoacetyl-CoA. 2 Acetyl-CoA <=> CoA + Acetoacetyl-CoA (R00238, EC 2.3.1.9). Catalysed by acetyl-CoA C-acetyltransferase: G5B38_06055, G5B38_08860, G5B38_10200, G5B38_11325, G5B38_14895, G5B38_15880.
  trans-Anhydromevalonate 5-phosphate <=> Isopentenyl phosphate. trans-Anhydromevalonate 5-phosphate <=> Isopentenyl phosphate + CO2 (R12895, EC 4.1.1.126). Catalysed by flavin prenyltransferase: G5B38_19420, G5B38_20580, G5B38_21390.
  2-Phosphoglycolate <=> Glycolate. 2-Phosphoglycolate + H2O <=> Glycolate + Orthophosphate (R01334, EC 3.1.3.18). Catalysed by phosphoglycolate phosphatase: G5B38_00370, G5B38_06905, G5B38_14640.
  Glycolate + Oxygen <=> Glyoxylate + Hydrogen peroxide (R00475, EC 1.1.3.15). Catalysed by glycolate dehydrogenase FAD-linked subunit: G5B38_13950; glycolate dehydrogenase FAD-binding subunit: glcE (G5B38_13955); glycolate dehydrogenase iron-sulfur subunit: glcF (G5B38_13960).
  Glyoxylate + L-Glutamate <=> 2-Oxoglutarate + Glycine. Glycine + 2-Oxoglutarate <=> Glyoxylate + L-Glutamate (R00372, EC 2.6.1.44). Catalysed by alanine-glyoxylate transaminase / (R)-3-amino-2-methylpropionate-pyruvate transaminase: G5B38_08360; alanine-glyoxylate transaminase / serine-glyoxylate transaminase / serine-pyruvate transaminase: G5B38_07440.
  Glycine <=> L-Serine. 5,10-Methylenetetrahydrofolate + Glycine + H2O <=> Tetrahydrofolate + L-Serine (R00945, EC 2.1.2.1). Catalysed by glycine hydroxymethyltransferase: G5B38_03955, G5B38_06145.
  L-Serine + Glyoxylate <=> Hydroxypyruvate + Glycine (R00588, EC 2.6.1.45). Catalysed by alanine-glyoxylate transaminase / serine-glyoxylate transaminase / serine-pyruvate transaminase: G5B38_07440.
  Hydroxypyruvate <=> D-Glycerate. D-Glycerate + NAD+ <=> Hydroxypyruvate + NADH + H+ (R01388, EC 1.1.1.26). Catalysed by glyoxylate reductase: G5B38_01390.
  Glycine <=> Ammonia. Glycine + Tetrahydrofolate + NAD+ <=> 5,10-Methylenetetrahydrofolate + Ammonia + CO2 + NADH + H+ (R01221, EC 1.4.1.27). Catalysed by glycine cleavage system P protein (glycine dehydrogenase): gcvP (G5B38_08560); dihydrolipoyl dehydrogenase: lpdA (G5B38_03050), lpdA (G5B38_03200), lpdA (G5B38_08170), G5B38_14880, lpdA (G5B38_15395); glycine cleavage system T protein (aminomethyltransferase): gcvT (G5B38_08570); glycine cleavage system H protein: gcvH (G5B38_08565).
  L-Proline <=> L-Prolyl-[pcp]. L-Proline + Peptidyl-carrier protein + ATP <=> L-Prolyl-[pcp] + AMP + Diphosphate (R06746, EC 6.2.1.53). Catalysed by L-proline---[L-prolyl-carrier protein] ligase: G5B38_20140.
  L-Prolyl-[pcp] <=> Pyrrole-2-carbonyl-[pcp]. L-Prolyl-[pcp] + 2 Electron-transferring flavoprotein <=> Pyrrole-2-carbonyl-[pcp] + 2 Reduced electron-transferring flavoprotein (R06747, EC 1.3.8.14). Catalysed by L-prolyl-PCP dehydrogenase: G5B38_20150.
  Demethylmenaquinol <=> Menaquinol. Demethylmenaquinol + S-Adenosyl-L-methionine <=> Menaquinol + S-Adenosyl-L-homocysteine (R09736, EC 2.1.1.163). Catalysed by demethylmenaquinone methyltransferase / 2-methoxy-6-polyprenyl-1,4-benzoquinol methylase: ubiE.
  D-Fructose 6-phosphate <=> D-Mannose 6-phosphate. D-Mannose 6-phosphate <=> D-Fructose 6-phosphate (R00772, EC 5.3.1.8). Catalysed by mannose-1-phosphate guanylyltransferase / mannose-6-phosphate isomerase: G5B38_17515.
  D-Mannose 6-phosphate <=> D-Mannose 1-phosphate (R01818, EC 5.4.2.8). Catalysed by phosphomannomutase / phosphoglucomutase: G5B38_13585.
  D-Mannose 1-phosphate <=> GDP-mannose. GTP + D-Mannose 1-phosphate <=> Diphosphate + GDP-mannose (R00885, EC 2.7.7.13). Catalysed by mannose-1-phosphate guanylyltransferase / mannose-6-phosphate isomerase: G5B38_17515.
  Glycine <=> 5-Aminolevulinate. Succinyl-CoA + Glycine <=> 5-Aminolevulinate + CoA + CO2 (R00830, EC 2.3.1.37). Catalysed by 5-aminolevulinate synthase: hemA (G5B38_04110).
  Anthraniloyl-CoA <=> 2-Methylquinolin-4-ol. Anthraniloyl-CoA + 2 Malonyl-CoA <=> 2-Methylquinolin-4-ol + 3 CO2 + 3 CoA (R12049, EC 2.3.1.-). Catalysed by acyl carrier protein: G5B38_02040, G5B38_05645.
  Indoleglycerol phosphate <=> Indole. Indoleglycerol phosphate <=> Indole + D-Glyceraldehyde 3-phosphate (R02340, EC 4.2.1.20). Catalysed by tryptophan synthase alpha chain: G5B38_15010; tryptophan synthase beta chain: trpB.
  L-Methionine <=> S-Adenosyl-L-methionine. Orthophosphate + Diphosphate + S-Adenosyl-L-methionine <=> ATP + L-Methionine + H2O (R00177, EC 2.5.1.6). Catalysed by S-adenosylmethionine synthetase: G5B38_04455.
  L-Arogenate <=> L-Tyrosine. L-Arogenate + NAD+ <=> L-Tyrosine + CO2 + NADH + H+ (R00732, EC 1.3.1.43). Catalysed by cyclohexadieny/prephenate dehydrogenase: G5B38_08095.
  L-Arogenate <=> L-Phenylalanine. L-Arogenate <=> L-Phenylalanine + H2O + CO2 (R00691, EC 4.2.1.51, 4.2.1.91). Catalysed by cyclohexadienyl dehydratase: G5B38_01345; prephenate dehydratase: G5B38_15760.
  L-Glutamate + L-Cysteine => gamma-L-Glutamyl-L-cysteine. ATP + L-Glutamate + L-Cysteine <=> ADP + Orthophosphate + gamma-L-Glutamyl-L-cysteine (R00894, EC 6.3.2.2). Catalysed by glutamate---cysteine ligase: G5B38_09815.
  trans,trans-Farnesyl diphosphate <=> di-trans,poly-cis-Undecaprenyl diphosphate. trans,trans-Farnesyl diphosphate + 8 Isopentenyl diphosphate <=> di-trans,poly-cis-Undecaprenyl diphosphate + 8 Diphosphate (R06447, EC 2.5.1.31). Catalysed by undecaprenyl diphosphate synthase: G5B38_01780.
  trans,trans-Farnesyl diphosphate <=> all-trans-Octaprenyl diphosphate. trans,trans-Farnesyl diphosphate + 5 Isopentenyl diphosphate <=> all-trans-Octaprenyl diphosphate + 5 Diphosphate (R09248, EC 2.5.1.90). Catalysed by octaprenyl-diphosphate synthase: G5B38_15910.

The pathway described above: Biosynthesis of secondary metabolites - Pseudohalocynthiibacter aestuariivivens
KEGG pathway paed01110
Class: Pathway map
